A KEGG organism pathway
Organism: Candidatus Melainabacteria bacterium MEL.A1 (Prokaryotes > Bacteria > Melainabacteria > unclassified Melainabacteria)
Projected from a reference pathway through KEGG orthologs, so not all of it need apply to this organism.

Reaction sequence 1:
1. Glycerone phosphate <=> D-Glyceraldehyde 3-phosphate. D-Glyceraldehyde 3-phosphate <=> Glycerone phosphate (R01015, EC 5.3.1.1). Catalysed by triosephosphate isomerase (TIM): BHV42_05225.
2. D-Glyceraldehyde 3-phosphate <=> 3-Phospho-D-glyceroyl phosphate. D-Glyceraldehyde 3-phosphate + Orthophosphate + NAD+ <=> 3-Phospho-D-glyceroyl phosphate + NADH + H+ (R01061, EC 1.2.1.12). Catalysed by glyceraldehyde 3-phosphate dehydrogenase (phosphorylating): BHV42_02305.
3. 3-Phospho-D-glyceroyl phosphate <=> 3-Phospho-D-glycerate. ATP + 3-Phospho-D-glycerate <=> ADP + 3-Phospho-D-glyceroyl phosphate (R01512, EC 2.7.2.3). Catalysed by phosphoglycerate kinase: BHV42_06725.
4. 3-Phospho-D-glycerate <=> 2-Phospho-D-glycerate. 2-Phospho-D-glycerate <=> 3-Phospho-D-glycerate (R01518, EC 5.4.2.12). Catalysed by 2,3-bisphosphoglycerate-independent phosphoglycerate mutase: BHV42_00785.
5. 2-Phospho-D-glycerate <=> Phosphoenolpyruvate. 2-Phospho-D-glycerate <=> Phosphoenolpyruvate + H2O (R00658, EC 4.2.1.11). Catalysed by enolase 1/2/3: BHV42_05680.
6. Phosphoenolpyruvate => Pyruvate. ATP + Pyruvate <=> ADP + Phosphoenolpyruvate (R00200, EC 2.7.1.40). Catalysed by pyruvate kinase: BHV42_01750.

Reaction sequence 2 (genes listed for only part of it):
1. Pyruvate + Thiamin diphosphate => 2-(alpha-Hydroxyethyl)thiamine diphosphate. Reaction R00014. No gene is listed for this step.
2. 2-(alpha-Hydroxyethyl)thiamine diphosphate + Enzyme N6-(lipoyl)lysine => [Dihydrolipoyllysine-residue acetyltransferase] S-acetyldihydrolipoyllysine + Thiamin diphosphate. Reaction R03270. No gene is listed for this step.
3. [Dihydrolipoyllysine-residue acetyltransferase] S-acetyldihydrolipoyllysine => Acetyl-CoA + Enzyme N6-(dihydrolipoyl)lysine. Reaction R02569. No gene is listed for this step.
* Alternative to steps 1-3: Pyruvate => Acetyl-CoA. Pyruvate + CoA + NAD+ <=> Acetyl-CoA + CO2 + NADH + H+ (R00209, EC 1.2.1.104). Catalysed by dihydrolipoyl dehydrogenase: BHV42_06535. Alternatively: 2 Reduced ferredoxin + Acetyl-CoA + CO2 + 2 H+ <=> 2 Oxidized ferredoxin + Pyruvate + CoA (R01196, EC 1.2.7.1, 1.2.7.11). Catalysed by 2-oxoglutarate/2-oxoacid ferredoxin oxidoreductase subunit alpha: BHV42_06965; 2-oxoglutarate/2-oxoacid ferredoxin oxidoreductase subunit beta: BHV42_06960; pyruvate-ferredoxin/flavodoxin oxidoreductase: BHV42_01255. Alternatively: Pyruvate + CoA + Oxidized flavodoxin <=> Acetyl-CoA + CO2 + Reduced flavodoxin (R10866, EC 1.2.8.1). Catalysed by pyruvate-ferredoxin/flavodoxin oxidoreductase: BHV42_01255.
4. Enzyme N6-(dihydrolipoyl)lysine => Enzyme N6-(lipoyl)lysine. Enzyme N6-(dihydrolipoyl)lysine + NAD+ <=> Enzyme N6-(lipoyl)lysine + NADH + H+ (R07618, EC 1.8.1.4). Catalysed by dihydrolipoyl dehydrogenase: BHV42_06535.

Reaction sequence 3:
1. L-Serine => O-Acetyl-L-serine. L-Serine + Acetyl-CoA <=> O-Acetyl-L-serine + CoA (R00586, EC 2.3.1.30). Catalysed by serine O-acetyltransferase: BHV42_06810.
2. O-Acetyl-L-serine + Hydrogen sulfide => L-Cysteine. O-Acetyl-L-serine + Hydrogen sulfide <=> L-Cysteine + Acetate (R00897, EC 2.5.1.47). Catalysed by cysteine synthase: BHV42_08730.

Reaction sequence 4 (genes listed for only part of it):
1. alpha-D-Glucose => alpha-D-Glucose 6-phosphate. ATP + alpha-D-Glucose <=> ADP + alpha-D-Glucose 6-phosphate (R01786, EC 2.7.1.2). Catalysed by glucokinase: BHV42_04320, BHV42_06445.
2. alpha-D-Glucose 6-phosphate <=> D-Fructose 6-phosphate (R13199, EC 5.3.1.9). Catalysed by glucose-6-phosphate isomerase: BHV42_01345, BHV42_05755.
3. D-Fructose 6-phosphate => D-Fructose 1,6-bisphosphate. Reaction R00756 or R05805. No gene is listed for this step.
4. D-Fructose 1,6-bisphosphate <=> Glycerone phosphate + D-Glyceraldehyde 3-phosphate (R01068, EC 4.1.2.13). Catalysed by fructose-bisphosphate aldolase, class II: BHV42_04120.
5. Glycerone phosphate <=> D-Glyceraldehyde 3-phosphate. Reaction R01015 (BHV42_05225), as in step 1 of reaction sequence 1.
6. D-Glyceraldehyde 3-phosphate <=> 3-Phospho-D-glyceroyl phosphate. Reaction R01061 (BHV42_02305), as in step 2 of reaction sequence 1.
7. 3-Phospho-D-glyceroyl phosphate <=> 3-Phospho-D-glycerate. Reaction R01512 (BHV42_06725), as in step 3 of reaction sequence 1.
8. 3-Phospho-D-glycerate <=> 2-Phospho-D-glycerate. Reaction R01518 (BHV42_00785), as in step 4 of reaction sequence 1.
9. 2-Phospho-D-glycerate <=> Phosphoenolpyruvate. Reaction R00658 (BHV42_05680), as in step 5 of reaction sequence 1.
10. Phosphoenolpyruvate => Pyruvate. Reaction R00200 (BHV42_01750), as in step 6 of reaction sequence 1.

Reaction sequence 5 (genes listed for only part of it):
1. CO2 + D-Ribulose 1,5-bisphosphate => 3-Phospho-D-glycerate. Reaction R00024. No gene is listed for this step.
2. 3-Phospho-D-glycerate <=> 3-Phospho-D-glyceroyl phosphate. Reaction R01512 (BHV42_06725), as in step 3 of reaction sequence 1.
3. 3-Phospho-D-glyceroyl phosphate <=> D-Glyceraldehyde 3-phosphate. Reaction R01061 (BHV42_02305), as in step 2 of reaction sequence 1.
4. D-Glyceraldehyde 3-phosphate <=> Glycerone phosphate. Reaction R01015 (BHV42_05225), as in step 1 of reaction sequence 1.
5. D-Glyceraldehyde 3-phosphate + Glycerone phosphate <=> D-Fructose 1,6-bisphosphate. Reaction R01068 (BHV42_04120), as in step 4 of reaction sequence 4.
6. D-Fructose 1,6-bisphosphate => D-Fructose 6-phosphate. Reaction R00762. No gene is listed for this step.
7. D-Fructose 6-phosphate + D-Glyceraldehyde 3-phosphate <=> D-Erythrose 4-phosphate + D-Xylulose 5-phosphate (R01067, EC 2.2.1.1). Catalysed by transketolase: BHV42_00195, BHV42_02890.
8. D-Erythrose 4-phosphate + Glycerone phosphate => Sedoheptulose 1,7-bisphosphate. Sedoheptulose 1,7-bisphosphate <=> Glycerone phosphate + D-Erythrose 4-phosphate (R01829, EC 4.1.2.13). Catalysed by fructose-bisphosphate aldolase, class II: BHV42_04120.
9. From the product of step 7: D-Erythrose 4-phosphate + D-Fructose 6-phosphate <=> Sedoheptulose 7-phosphate + D-Glyceraldehyde 3-phosphate. Reaction R08575. No gene is listed for this step.
10. From the product of step 8: Sedoheptulose 1,7-bisphosphate => Sedoheptulose 7-phosphate. Reaction R01845. No gene is listed for this step.
11. Sedoheptulose 7-phosphate + D-Glyceraldehyde 3-phosphate <=> D-Ribose 5-phosphate + D-Xylulose 5-phosphate (R01641, EC 2.2.1.1). Catalysed by transketolase: BHV42_00195, BHV42_02890.
12. D-Ribose 5-phosphate <=> D-Ribulose 5-phosphate (R01056, EC 5.3.1.6). Catalysed by ribose 5-phosphate isomerase B: BHV42_01670.
13. From the product of step 11: D-Xylulose 5-phosphate <=> D-Ribulose 5-phosphate. D-Ribulose 5-phosphate <=> D-Xylulose 5-phosphate (R01529, EC 5.1.3.1). Catalysed by ribulose-phosphate 3-epimerase: BHV42_07620.
14. D-Ribulose 5-phosphate => D-Ribulose 1,5-bisphosphate. Reaction R01523. No gene is listed for this step.

Reaction sequence 6:
1. Glycine + Lipoylprotein <=> [Protein]-S8-aminomethyldihydrolipoyllysine + CO2 (R03425, EC 1.4.4.2). Catalysed by glycine cleavage system P protein (glycine dehydrogenase) subunit 1: BHV42_03845.
2. [Protein]-S8-aminomethyldihydrolipoyllysine + Tetrahydrofolate <=> Dihydrolipoylprotein + 5,10-Methylenetetrahydrofolate + Ammonia (R04125, EC 2.1.2.10). Catalysed by glycine cleavage system T protein (aminomethyltransferase): BHV42_03855.
3. Dihydrolipoylprotein => Lipoylprotein. Dihydrolipoylprotein + NAD+ <=> Lipoylprotein + NADH + H+ (R03815, EC 1.8.1.4). Catalysed by dihydrolipoyl dehydrogenase: BHV42_06535.
4. From the substrate of step 2: Glycine + Tetrahydrofolate => Ammonia + 5,10-Methylenetetrahydrofolate. Glycine + Tetrahydrofolate + NAD+ <=> 5,10-Methylenetetrahydrofolate + Ammonia + CO2 + NADH + H+ (R01221, EC 1.4.1.27). Catalysed by glycine cleavage system P protein (glycine dehydrogenase) subunit 1: BHV42_03845; dihydrolipoyl dehydrogenase: BHV42_06535; glycine cleavage system T protein (aminomethyltransferase): BHV42_03855; glycine cleavage system H protein: BHV42_03850.

Reaction sequence 7 (genes listed for only part of it):
1. D-Gluconic acid => 2-Dehydro-3-deoxy-D-gluconate. Reaction R01538. No gene is listed for this step.
2. 2-Dehydro-3-deoxy-D-gluconate => 2-Dehydro-3-deoxy-6-phospho-D-gluconate. ATP + 2-Dehydro-3-deoxy-D-gluconate <=> ADP + 2-Dehydro-3-deoxy-6-phospho-D-gluconate (R01541, EC 2.7.1.45). Catalysed by 2-dehydro-3-deoxygluconokinase: BHV42_01640.
3. 2-Dehydro-3-deoxy-6-phospho-D-gluconate <=> D-Glyceraldehyde 3-phosphate + Pyruvate (R05605, EC 4.1.2.14). Catalysed by 2-dehydro-3-deoxyphosphogluconate aldolase / (4S)-4-hydroxy-2-oxoglutarate aldolase: BHV42_01645.
4. D-Glyceraldehyde 3-phosphate <=> 3-Phospho-D-glyceroyl phosphate. Reaction R01061 (BHV42_02305), as in step 2 of reaction sequence 1.
5. 3-Phospho-D-glyceroyl phosphate <=> 3-Phospho-D-glycerate. Reaction R01512 (BHV42_06725), as in step 3 of reaction sequence 1.

Further reactions:
* Acetyl-CoA => Malonyl-CoA. ATP + Acetyl-CoA + HCO3- <=> ADP + Orthophosphate + Malonyl-CoA (R00742, EC 6.4.1.2). Catalysed by acetyl-CoA carboxylase, biotin carboxylase subunit: BHV42_03435; acetyl-CoA carboxylase carboxyl transferase subunit alpha: BHV42_00590; acetyl-CoA carboxylase carboxyl transferase subunit beta: BHV42_00585; acetyl-CoA carboxylase biotin carboxyl carrier protein: BHV42_03440.
* Succinyl-CoA => Succinate semialdehyde. Succinyl-CoA + NADPH + H+ <=> Succinate semialdehyde + NADP+ + CoA (R09280, EC 1.2.1.76). Catalysed by succinate-semialdehyde dehydrogenase: BHV42_01465.
* Pyruvate => Phosphoenolpyruvate. ATP + Pyruvate + Orthophosphate <=> AMP + Phosphoenolpyruvate + Diphosphate (R00206, EC 2.7.9.1). Catalysed by pyruvate, orthophosphate dikinase: BHV42_07155.
* Pyruvate => Oxaloacetate. ATP + Pyruvate + HCO3- <=> ADP + Orthophosphate + Oxaloacetate (R00344, EC 6.4.1.1). Catalysed by pyruvate carboxylase subunit B: BHV42_00920.
* Succinyl-CoA <=> 2-Oxoglutarate. 2 Reduced ferredoxin + Succinyl-CoA + CO2 + 2 H+ <=> 2 Oxidized ferredoxin + 2-Oxoglutarate + CoA (R01197, EC 1.2.7.11, 1.2.7.3). Catalysed by 2-oxoglutarate/2-oxoacid ferredoxin oxidoreductase subunit alpha: BHV42_06965; 2-oxoglutarate/2-oxoacid ferredoxin oxidoreductase subunit beta: BHV42_06960; 2-oxoglutarate ferredoxin oxidoreductase subunit delta: BHV42_06970; 2-oxoglutarate ferredoxin oxidoreductase subunit gamma: BHV42_06955.
* Glycine => L-Serine. 5,10-Methylenetetrahydrofolate + Glycine + H2O <=> Tetrahydrofolate + L-Serine (R00945, EC 2.1.2.1). Catalysed by glycine hydroxymethyltransferase: BHV42_06695.
* 10-Formyltetrahydrofolate => 5,10-Methenyltetrahydrofolate. 5,10-Methenyltetrahydrofolate + H2O <=> 10-Formyltetrahydrofolate + H+ (R01655, EC 3.5.4.9). Catalysed by methylenetetrahydrofolate dehydrogenase (NADP+) / methenyltetrahydrofolate cyclohydrolase: BHV42_04450.
* 5,10-Methenyltetrahydrofolate => 5,10-Methylenetetrahydrofolate. 5,10-Methylenetetrahydrofolate + NADP+ <=> 5,10-Methenyltetrahydrofolate + NADPH (R01220, EC 1.5.1.5). Catalysed by methylenetetrahydrofolate dehydrogenase (NADP+) / methenyltetrahydrofolate cyclohydrolase: BHV42_04450.
* Oxaloacetate => Phosphoenolpyruvate. ATP + Oxaloacetate <=> ADP + Phosphoenolpyruvate + CO2 (R00341, EC 4.1.1.49). Catalysed by phosphoenolpyruvate carboxykinase (ATP): BHV42_02620.
* Isocitrate <=> 2-Oxoglutarate. Isocitrate + NAD+ <=> 2-Oxoglutarate + CO2 + NADH + H+ (R00709, EC 1.1.1.41). Catalysed by isocitrate dehydrogenase (NAD+): BHV42_01715.
* D-Ribose 5-phosphate <=> 5-Phospho-alpha-D-ribose 1-diphosphate. ATP + D-Ribose 5-phosphate <=> AMP + 5-Phospho-alpha-D-ribose 1-diphosphate (R01049, EC 2.7.6.1). Catalysed by ribose-phosphate pyrophosphokinase: BHV42_06160.
* Succinyl-CoA <=> Succinate. Succinyl-CoA + Acetate <=> Acetyl-CoA + Succinate (R10343, EC 2.8.3.18). Catalysed by succinyl-CoA:acetate CoA-transferase: BHV42_01470.
* Succinate semialdehyde <=> 4-Hydroxybutanoic acid. 4-Hydroxybutanoic acid + NAD+ <=> Succinate semialdehyde + NADH + H+ (R01644, EC 1.1.1.61). Catalysed by 4-hydroxybutyrate dehydrogenase: BHV42_01460.
* 2-Oxoglutarate => Succinyl-CoA. 2-Oxoglutarate + CoA + NAD+ <=> Succinyl-CoA + CO2 + NADH + H+ (R08549, EC 1.2.1.105). Catalysed by dihydrolipoyl dehydrogenase: BHV42_06535.
* alpha-D-Glucose 6-phosphate <=> beta-D-Fructose 6-phosphate (R02740, EC 5.3.1.9). Catalysed by glucose-6-phosphate isomerase: BHV42_01345, BHV42_05755.
* L-Serine => Ammonia + Pyruvate. L-Serine <=> Pyruvate + Ammonia (R00220, EC 4.3.1.17). Catalysed by L-serine dehydratase: BHV42_08155, BHV42_08160.

This pathway is Carbon metabolism - Candidatus Melainabacteria bacterium MEL.A1.
KEGG pathway mbf01200
Class: Pathway map

Carbon metabolism is the most basic aspect of life. This map presents an overall view of central carbon metabolism, where the number of carbons is shown for each compound denoted by a circle, excluding a cofactor (CoA, CoM, THF, or THMPT) that is replaced by an asterisk. The map contains carbon utilization pathways of glycolysis (map00010), pentose phosphate pathway (map00030), and citrate cycle (map00020), and six known carbon fixation pathways (map00710 and map00720) as well as some pathways of methane metabolism (map00680). The six carbon fixation pathways are: (1) reductive pentose phosphate cycle (Calvin cycle) in plants and cyanobacteria that perform oxygenic photosynthesis, (2) reductive citrate cycle in photosynthetic green sulfur bacteria and some chemolithoautotrophs, (3) 3-hydroxypropionate bi-cycle in photosynthetic green nonsulfur bacteria, two variants of 4-hydroxybutyrate pathways in Crenarchaeota called (4) hydroxypropionate-hydroxybutyrate cycle and (5) dicarboxylate-hydroxybutyrate cycle, and (6) reductive acetyl-CoA pathway in methanogenic bacteria.

Modules complete in this genome:
* Cysteine biosynthesis, serine => cysteine (M00021)
* Glycolysis, core module involving three-carbon compounds (M00002)
* PRPP biosynthesis, ribose-5P => PRPP (M00005)
* Pyruvate oxidation, pyruvate => acetyl-CoA (M00307)
